One subsystem of Lactobacillus mucosae LM1 (Tjmoutinho/Lactobacillus), a genome-scale metabolic model of Limosilactobacillus mucosae LM1: 14 reactions and 12 genes.
The model file names no subsystems; reactions are grouped by the subsystem or pathway that their identifiers have in BiGG, VMH, KEGG or MetaCyc, so a group may be only a fragment of its pathway.

- 2-Oxoglutarate + L-histidinol-phosphate <=> L-Glutamate + imidazole acetol-phosphate in the cytosol. 5-Amino-2-oxopentanoate:2-oxoglutarate aminotransferase (EC 2.6.1.9), encoded by 1130798_._5_._peg_._133.
- L-Glutamate + Formamide => H2O + N-Formimino-L-glutamate in the cytosol. N-Formimino-L-glutamate formiminohydrolase (EC 3.5.3.8), encoded by 1130798_._5_._peg_._1792.
- L-Glutamate + 5-Formiminotetrahydrofolate <=> Tetrahydrofolate + N-Formimino-L-glutamate in the cytosol. 5-Formiminotetrahydrofolate:L-glutamate N-formiminotransferase (EC 2.1.2.5), encoded by 1130798_._5_._peg_._1340.
- ATP + PRPP => PPi + H+ + Phosphoribosyl-ATP in the cytosol. 1-(5-phospho-D-ribosyl)-ATP:diphosphate phospho-alpha-D-ribosyl-transferase (EC 2.4.2.17), encoded by 1130798_._5_._peg_._124.
- H2O + Phosphoribosyl-ATP => PPi + 2 H+ + Phosphoribosyl-AMP in the cytosol. Phosphoribosyl-ATP pyrophosphohydrolase (EC 3.6.1.31), encoded by 1130798_._5_._peg_._132.
- H2O + Phosphoribosyl-AMP <=> phosphoribosylformiminoaicar-phosphate in the cytosol. 1-(5-phospho-D-ribosyl)-AMP 1,6-hydrolase (EC 3.5.4.19), encoded by 1130798_._5_._peg_._132.
- H+ + phosphoribosylformiminoaicar-phosphate <=> phosphoribulosylformimino-AICAR-phosphate in the cytosol. N-(5'-Phospho-D-ribosylformimino)-5-amino-1- (5''-phospho-D-ribosyl)-4-imidazolecarboxamide ketol-isomerase (EC 5.3.1.16), encoded by 1130798_._5_._peg_._129.
- L-Glutamine + phosphoribulosylformimino-AICAR-phosphate => L-Glutamate + 2 H+ + D-erythro-imidazol-glycerol-phosphate + AICAR in the cytosol. Imidazole-glycerol-3-phosphate synthase (EC 2.4.2.-, 4.1.3.-, 4.3.2.10), encoded by 1130798_._5_._peg_._130.
- D-erythro-imidazol-glycerol-phosphate => H2O + imidazole acetol-phosphate in the cytosol. D-erythro-1-(Imidazol-4-yl)glycerol 3-phosphate hydro-lyase (EC 4.2.1.19), encoded by 1130798_._5_._peg_._127.
- H2O + L-histidinol-phosphate => Phosphate + L-Histidinol in the cytosol. L-Histidinol-phosphate phosphohydrolase (EC 3.1.3.15), encoded by 1130798_._5_._peg_._123.
- NAD + L-Histidinol <=> NADH + H+ + L-Histidinal in the cytosol. L-Histidinol:NAD+ oxidoreductase (EC 1.1.1.23), encoded by 1130798_._5_._peg_._126 or 1130798_._5_._peg_._126.
- H2O + NAD + L-Histidinal => NADH + 2 H+ + L-Histidine in the cytosol. L-Histidinal:NAD+ oxidoreductase (EC 1.1.1.23), encoded by 1130798_._5_._peg_._126 or 1130798_._5_._peg_._126.
- H2O + Anserine <=> beta-Alanine + 1-Methylhistidine in the cytosol. beta-Alanyl-N(pai)-methyl-L-histidine hydrolase (EC 3.4.13.20, 3.4.13.5), encoded by 1130798_._5_._peg_._1713.
- H2O + N-Formyl-L-aspartate <=> L-Aspartate + Formate in the cytosol. N-Formyl-L-aspartate amidohydrolase (EC 3.5.1.15, 3.5.1.8), encoded by 1130798_._5_._peg_._297.

Subsystem: Histidine metabolism